Exchange and demand reactions in Lactobacillus crispatus
Subsystem of Lactobacillus crispatus strain UMNLC18 (Tjmoutinho/Lactobacillus), a genome-scale metabolic model of Lactobacillus crispatus. It holds 91 reactions.

Boundary reactions, extracellular, both ways: H+; L-methionine R-oxide; Pb; Glycine; L-alanylglycine; ala-L-Thr-L; ala-L-glu-L; Salicin; Cd2+; GLUM; D-Fructose; Glycerol-3-phosphate; H2O; Cu2+; D-Mannitol; Cys-Gly; Maltose; Glycerol; Gly-Met; Phosphate; L-Methionine; Zn2+; ala-L-asp-L; Sucrose; Dulcose; Gly-Phe; D-Serine; L-Glutamate; GABA; L-Serine; D-Methionine; N-Acetyl-D-glucosamine; Gly-Cys; Ursin; XAN; Gly-Gln; Riboflavin; Amylotriose; Sorbitol; D-Alanine; Mg; L-Malate; Na+; D-Mannose; Gly-Tyr; fe3; Co2+; L-Methionine S-oxide; 2-Oxoglutarate; Hg2+; Ala-Leu; gly-asp-L; D-Glucose; TRHL; HYXN; gly-pro-L; Maltohexaose; Gly-Leu; O2; gly-glu-L; Ala-Gln; Uracil; L-Glutamine; met-L-ala-L; gly-asn-L; K+; Ala-His; Thiamin; CELB; CO2; Folate; L-Valine; Spermidine; L-Lysine; Cobinamide; Putrescine; Sulfate; Menaquinone 7; Cl-; L-Arginine; Heme; CoA; NADP; ocdca; Mn2+; Guanosine; Ca2+; meso-2,6-Diaminopimelate; L-Tryptophan; L-Isoleucine.

Boundary reactions, cytosol, both ways: Biomass.